Oxford Tomato Core Model (nadinetoepfer/mmon-gcm): genome-scale metabolic model of an organism or community that the file does not name
File PlantCoreMetabolism_v1_2_2.xml in the GitHub repository nadinetoepfer/mmon-gcm.

The model has 804 reactions, 776 metabolites and 6 genes. Metabolites by compartment: plastid 272, cytoplasm 218, mitochondrion 118, peroxisome 46, biomass 40, vacuole 39, pool 16, extracellular 14, mitochondrion innermembrane interacting with cristal space 4, mitochondrion innermembrane interacting with inter membrane space 4, endoplasmic reticulum 3, thylakoid 1, mitochondrial intermembrane space 1.

Subsystems (reactions, genes):
- Reactions with no subsystem: 388, 6
- palmitate biosynthesis II (bacteria and plants): 28, 0
- gluconeogenesis: 23, 0
- TCA cycle variation IV: 23, 0
- tRNA charging pathway: 20, 0
- glycolysis I: 20, 0
- glycolysis IV (plant cytosol): 18, 0
- Calvin-Benson-Bassham cycle: 18, 0
- TCA cycle variation III (eukaryotic): 17, 0
- formaldehyde assimilation III (dihydroxyacetone cycle): 16, 0
- Rubisco shunt: 14, 0
- formylTHF biosynthesis I: 13, 0
- glyoxylate cycle: 12, 0
- formylTHF biosynthesis II: 12, 0
- folate transformations: 11, 0
- histidine biosynthesis: 10, 0
- superpathway of glyoxylate cycle: 9, 0
- guanosine nucleotides less_thanigreater_thande novoless_than/igreater_than biosynthesis: 9, 0
- sucrose degradation III: 9, 0
- photorespiration: 9, 0
- lysine biosynthesis VI: 8, 0
- aerobic respiration -- electron donor II: 8, 0
- purine degradation II (anaerobic): 8, 0
- aspartate degradation II: 8, 0
- arginine biosynthesis II (acetyl cycle): 7, 0
- aerobic respiration -- electron donor III: 7, 0
- leucine biosynthesis: 7, 0
- chorismate biosynthesis: 7, 0
- adenosine nucleotides less_thanigreater_thande novoless_than/igreater_than biosynthesis: 7, 0
- ascorbate glutathione cycle: 7, 0
- chlorophyll cycle: 7, 0
- tryptophan biosynthesis: 6, 0
- starch biosynthesis: 6, 0
- isoleucine biosynthesis I (from threonine): 6, 0
- pentose phosphate pathway (non-oxidative branch): 6, 0
- valine degradation I: 6, 0
- citrulline biosynthesis: 6, 0
- arginine degradation VI (arginase 2 pathway): 6, 0
- leucine degradation I: 6, 0
- pentose phosphate pathway (oxidative branch): 6, 0
- proline biosynthesis II (from arginine): 6, 0
- arginine biosynthesis III: 5, 0
- isoleucine biosynthesis IV: 5, 0
- 5-aminoimidazole ribonucleotide biosynthesis II: 5, 0
- urea cycle: 5, 0
- pyrimidine ribonucleotides interconversion: 5, 0
- tyrosine degradation I: 5, 0
- inosine-5&#039: 5, 0
- -phosphate biosynthesis II: 5, 0
- nitrate reduction II (assimilatory): 5, 0
- C4 photosynthetic carbon assimilation cycle: 5, 0
- isoleucine degradation I: 5, 0
- oxidative ethanol degradation I: 5, 0
- sucrose biosynthesis: 5, 0
- starch degradation: 5, 0
- GDP-glucose biosynthesis: 5, 0
- proline biosynthesis III: 5, 0
- proline biosynthesis I: 5, 0
- valine biosynthesis: 5, 0
- ammonia assimilation cycle II: 5, 0
- oxidative ethanol degradation III: 5, 0
- xanthophyll cycle: 4, 0
- antheraxanthin and violaxanthin biosynthesis: 4, 0
- choline biosynthesis I: 4, 0
- NAD/NADH phosphorylation and dephosphorylation: 4, 0
- alanine degradation II (to D-lactate): 4, 0
- glutamate degradation IV: 4, 0
- GDP-mannose biosynthesis I: 4, 0
- colanic acid building blocks biosynthesis: 4, 0
- GDP-mannose biosynthesis II: 4, 0
- &amp: 4, 0
- beta: 4, 0
- -alanine biosynthesis II: 4, 0
- cysteine biosynthesis I: 4, 0
- pentose phosphate pathway (partial): 4, 0
- -phosphate biosynthesis I: 4, 0
- nitrate reduction VI (assimilatory): 4, 0
- homoserine biosynthesis: 4, 0
- arginine degradation I (arginase pathway): 4, 0
- uridine-5&#039: 4, 0
- -phosphate biosynthesis: 4, 0
- purine degradation III (anaerobic): 4, 0
- glycogen degradation I: 4, 0
- glucose and glucose-1-phosphate degradation: 4, 0
- arginine biosynthesis IV: 4, 0
- folate polyglutamylation I: 4, 0
- glutamate degradation II: 4, 0
- ornithine biosynthesis: 3, 0
- phosphatidylcholine biosynthesis II: 3, 0
- alanine biosynthesis II: 3, 0
- serine biosynthesis: 3, 0
- tyrosine biosynthesis II: 3, 0
- fatty acid biosynthesis initiation I: 3, 0
- removal of superoxide radicals: 3, 0
- salvage pathways of purine nucleosides II (plant): 3, 0
- methionine biosynthesis I: 3, 0
- cyanate degradation: 3, 0
- lysine degradation II: 3, 0
- arginine biosynthesis I: 3, 0
- phenylalanine biosynthesis II: 3, 0
- sulfate reduction II (assimilatory): 3, 0
- glutathione redox reactions I: 3, 0
- formaldehyde oxidation V (tetrahydrofolate pathway): 3, 0
- galactose degradation II: 3, 0
- UDP-D-glucuronate biosynthesis (from less_thanigreater_thanmyoless_than/igreater_than-inositol): 3, 0
- tetrahydrofolate biosynthesis I: 3, 0
- glycine biosynthesis I: 3, 0
- photosynthesis light reactions: 3, 0
- glutamine biosynthesis: 3, 0
- tyrosine biosynthesis I: 3, 0
- methionine biosynthesis II: 3, 0
- NADH to cytochrome less_thanigreater_thanboless_than/igreater_than oxidase electron transfer: 2, 0
- NADH to cytochrome less_thanigreater_thanbdless_than/igreater_than oxidase electron transfer: 2, 0
- methylerythritol phosphate pathway: 2, 0
- glycogen biosynthesis I (from ADP-D-Glucose): 2, 0
- less_thanigreater_thanmyoless_than/igreater_than-inositol biosynthesis: 2, 0
- 4-aminobutyrate degradation I: 2, 0
- CDP-diacylglycerol biosynthesis II: 2, 0
- ascorbate biosynthesis I (L-galactose pathway): 2, 0
- GDP-mannose metabolism: 2, 0
- salvage pathways of pyrimidine ribonucleotides: 2, 0
- purine degradation I (aerobic): 2, 0
- methionine degradation I (to homocysteine): 2, 0
- less_thanigreater_thanSless_than/igreater_than-adenosyl-L-methionine cycle: 2, 0
- coniferin metabolism: 2, 0
- formate oxidation to COless_thansubgreater_than2less_than/subgreater_than: 2, 0
- glycogen degradation II: 2, 0
- isoleucine degradation II: 2, 0
- citrulline-nitric oxide cycle: 2, 0
- tyrosine biosynthesis III: 2, 0
- superpathway of glycolysis, pyruvate dehydrogenase, TCA, and glyoxylate bypass: 2, 0
- pyruvate fermentation to acetate II: 2, 0
- UDP-D-xylose biosynthesis: 2, 0
- CDP-diacylglycerol biosynthesis I: 2, 0
- glutathione redox reactions II: 2, 0
- sorbitol biosynthesis I: 2, 0
- triacylglycerol biosynthesis: 2, 0
- threonine biosynthesis from homoserine: 2, 0
- citrulline degradation: 2, 0
- trehalose degradation II (trehalase): 2, 0
- glycolysis III: 2, 0
- trehalose degradation V: 2, 0
- leucine degradation III: 2, 0
- valine degradation II: 2, 0
- acetate conversion to acetyl-CoA: 2, 0
- phosphatidylethanolamine biosynthesis II: 2, 0
- homocysteine and cysteine interconversion: 2, 0
- phosphatidylcholine biosynthesis IV: 1, 0
- polyhydroxybutyrate biosynthesis: 1, 0
- mevalonate pathway: 1, 0
- glycine biosynthesis III: 1, 0
- fructan degradation: 1, 0
- glycolate and glyoxylate degradation II: 1, 0
- urea degradation II: 1, 0
- tetrapyrrole biosynthesis I: 1, 0
- hypoglycin biosynthesis: 1, 0
- D-mannose degradation: 1, 0
- mannitol degradation II: 1, 0
- vitamin E biosynthesis: 1, 0
- arginine degradation VII (arginase 3 pathway): 1, 0
- proline degradation II: 1, 0
- urate biosynthesis: 1, 0
- pyruvate fermentation to ethanol II: 1, 0
- S-adenosylmethionine biosynthesis: 1, 0
- ethylene biosynthesis from methionine: 1, 0
- 2&#039: 1, 0
- -deoxymugineic acid phytosiderophore biosynthesis: 1, 0
- L-cysteine degradation II: 1, 0
- cellulose biosynthesis: 1, 0
- sulfate reduction I (assimilatory): 1, 0
- sulfate reduction III (dissimilatory): 1, 0
- sulfite oxidation III: 1, 0
- sulfate activation for sulfonation: 1, 0
- asparagine degradation I: 1, 0
- Choline biosynthesis: 1, 0
- glycolate and glyoxylate degradation I: 1, 0
- PC biosynthesis: 1, 0
- UDP-galactose biosynthesis (salvage pathway from galactose using UDP-glucose): 1, 0
- glycogen biosynthesis II (from UDP-D-Glucose): 1, 0
- PE biosynthesis: 1, 0
- mevalonate degradation: 1, 0
- tetrahydrofolate biosynthesis II: 1, 0
- glycine biosynthesis IV: 1, 0
- sucrose degradation I: 1, 0
- glutamate dependent acid resistance: 1, 0
- asparagine biosynthesis II: 1, 0
- glutamate biosynthesis V: 1, 0
- proline biosynthesis: 1, 0
- thioredoxin pathway: 1, 0
- xylan biosynthesis: 1, 0
- PRPP biosynthesis I: 1, 0
- choline biosynthesis III: 1, 0
- phosphatidylcholine biosynthesis I: 1, 0
- Exchange and demand reactions: 1, 0
- phenylalanine biosynthesis I: 1, 0
- glutamate biosynthesis IV: 1, 0
- tyrosine degradation III: 1, 0
- chlorophyll less_thanigreater_thanaless_than/igreater_than biosynthesis I: 1, 0
- sulfite oxidation IV: 1, 0
- Fe(III)-reduction and Fe(II) transport: 1, 0
- acetyl-CoA biosynthesis (from citrate): 1, 0
- 4-hydroxyphenylpyruvate biosynthesis: 1, 0
- lipid-independent phytate biosynthesis: 1, 0

Biomass reaction Biomass_tx: 0.167373 pHIS [biomass] + 0.145426 pILE [biomass] + 0.236522 pTHR [biomass] + 0.177173 pARG [biomass] + 0.144716 pASN [biomass] + 1.8 K [biomass] + 0.226147 pGLU [biomass] + 0.198098 pPHE [biomass] + 0.132549 pGLN [biomass] + 0.207132 pTYR [biomass] + 0.142032 pMET [biomass] + 0.385554 pASP [biomass] + 0.158572 pVAL [biomass] + 0.341537 pLYS [biomass] + 0.33684 pSER [biomass] + 0.230941 pGLY [biomass] + 0.232604 pALA [biomass] + 0.00534007 pLEU [biomass] + 0.88 Ca [biomass] + 0.58 Mg [biomass] => X_Biomass [pool]

Biomass reaction AraCoreBiomass: 0.237379 pPHE [biomass] + 0.317162 sGLU [biomass] + 0.206566 pGLY [biomass] + 0.364526 pSER [biomass] + 0.348854 sGLN [biomass] + 0.248709 pARG [biomass] + 0.455158 sALA [biomass] + 0.45611 pALA [biomass] + 0.88 Ca [biomass] + 0.58 Mg [biomass] + 0.256442 pLYS [biomass] + 1.8 K [biomass] + 0.771152 FattyAcid [biomass] + 0.263721 sCIT [biomass] + 0.165404 pTYR [biomass] + 0.244231 pASP [biomass] + 0.244231 pASN [biomass] + 0.0963597 sGABA [biomass] + 0.066457 sSUC [biomass] + 0.0936481 sASP [biomass] + 0.140571 sSUCROSE [biomass] + 0.359404 pLEU [biomass] + 0.429659 sMAL [biomass] + 0.0787758 pHIS [biomass] + 0.164931 pILE [biomass] + 5.24035 Cellulose [biomass] + 1.13494 Xylan [biomass] + 0.206566 pTHR [biomass] + 0.29439 pGLN [biomass] + 0.737378 Starch [biomass] + 0.108684 pMET [biomass] + 0.352527 Glycerol [biomass] + 0.00569181 sFUM [biomass] + 0.312042 pVAL [biomass] + 0.29439 pGLU [biomass] => X_Biomass [pool]